SRR9222247.asm1 (Gibbons-Lab/2021_microbiome_course_data): Folate Metabolism
Organism: an organism or community that the file does not name
13 reactions and 12 genes.
The model file names no subsystems; reactions are grouped by the subsystem or pathway that their identifiers have in BiGG, VMH, KEGG or MetaCyc, so a group may be only a fragment of its pathway.

1. Alkaline phosphatase  Dihydroneopterin (AKP1), EC 3.1.3.1
   2-Amino-4-hydroxy-6-(erythro-1,2,3-trihydroxypropyl)dihydropteridine triphosphate + 3 H2O => Dihydroneopterin + 2 H+ + 3 Phosphate  (cytosol)
   Genes: k79_113_58 or k79_78_72

2. Folate reductase (FOLR2), EC 1.5.1.3
   Folate + NADPH + H+ => 7,8-Dihydrofolate + NADP+  (cytosol)
   Genes: k79_63_53

3. Formate-tetrahydrofolate ligase (FTHFLi), EC 6.3.4.3
   ATP + Formate + 5,6,7,8-Tetrahydrofolate => 10-Formyltetrahydrofolate + ADP + Phosphate  (cytosol)
   Genes: k79_34_14 or k79_86_12

4. Methenyltetrahydrofolate cyclohydrolase (MTHFC), EC 1.5.1.15, 3.5.4.9
   H2O + 5,10-Methenyltetrahydrofolate <=> 10-Formyltetrahydrofolate + H+  (cytosol)
   Genes: k79_34_14 or k79_86_12

5. Glycolaldehyde dehydrogenase (GCALDD), EC 1.2.1.21
   Glycolaldehyde + H2O + NAD+ => Glycolate + 2 H+ + NADH  (cytosol)
   Genes: k79_78_63

6. Glycine Cleavage System (GLYCL), EC 1.4.4.2, 1.8.1.4, 2.1.2.10
   Glycine + NAD+ + 5,6,7,8-Tetrahydrofolate => CO2 + 5,10-Methylenetetrahydrofolate + NADH + Ammonium  (cytosol)
   Genes: k79_75_173

7. Methylenetetrahydrofolate dehydrogenase (NADP) (MTHFD), EC 1.5.1.5
   5,10-Methylenetetrahydrofolate + NADP+ <=> 5,10-Methenyltetrahydrofolate + NADPH  (cytosol)
   Genes: k79_34_14 or k79_86_12

8. Methenyltetrahydrofolate cyclohydrolase (MTHFC_1), EC 1.5.1.15, 3.5.4.9
   H2O + 5,10-Methenyltetrahydrofolate => 10-Formyltetrahydrofolate + H+  (cytosol)
   Genes: k79_34_14

9. Tetrahydrofolate aminomethyltransferase (THFAT), EC 2.1.2.10
   H2O + 5,10-Methenyltetrahydrofolate => 5-Formyltetrahydrofolate + H+  (cytosol)
   Genes: k79_34_13

10. 5 formethyltetrahydrofolate cyclo ligase (FTHFCL), EC 6.3.3.2
   5-Formyltetrahydrofolate + ATP => ADP + 5,10-Methenyltetrahydrofolate + Phosphate  (cytosol)
   Genes: k79_56_21

11. Methylenetetrahydrofolate dehydrogenase  NAD (MTHFD2i), EC 1.5.1.15
   5,10-Methylenetetrahydrofolate + NAD+ => 5,10-Methenyltetrahydrofolate + NADH  (cytosol)
   Genes: k79_34_14

12. 2-amino-4-hydroxy-6-hydroxymethyldihydropteridine diphosphokinase (HPPK)
   2 Amino 4 hydroxy 6 hydroxymethyl 7 8 dihydropteridine + ATP => 2 Amino 4 hydroxy 6 hydroxymethyl 7 8 dihydropteridine diphosphate + AMP + H+  (cytosol)
   Genes: k79_43_26 or k79_43_28 or k79_64_27

13. Dihydropteroate synthase (FOLD3), EC 2.5.1.15
   2 Amino 4 hydroxy 6 hydroxymethyl 7 8 dihydropteridine diphosphate + 4-Aminobenzoate => Dihydropteroate + Diphosphate  (cytosol)
   Genes: k79_43_26